Organism: Bos taurus
Category: Metabolic
Propagated by homology from PW036970

Summary:
A triglyceride (TG, triacylglycerol, TAG, or triacylglyceride) is an ester derived from glycerol and three fatty acids. Triglycerides are the main constituents of body fat in humans and other animals, as well as vegetable fat. They are also present in the blood to enable the bidirectional transference of adipose fat and blood glucose from the liver, and are a major component of human skin oils (Wikipedia). De novo biosynthesis of triglycerides is also known as the phosphatidic acid pathway, and it is mainly associated with the liver and adipose tissue. All membrane-localized enzymes are coloured dark green in the image. First, dihydroxyacetone phosphate (or glycerone phosphate) from glycolysis is used by the cytosolic enzyme glycerol-3-phosphate dehydrogenase [NAD(+)] to synthesize sn-glycerol 3-phosphate. Second, the mitochondrial outer membrane enzyme glycerol-3-phosphate acyltransferase esterifies an acyl-group to the sn-1 position of sn-glycerol 3-phosphate to form 1-acyl-sn-glycerol 3-phosphate (lysophosphatidic acid or LPA). The next three steps are localized to the endoplasmic reticulum membrane. The enzyme 1-acyl-sn-glycerol-3-phosphate acyltransferase converts LPA into phosphatidic acid (1,2-diacyl-sn-glycerol 3-phosphate) by esterifying an acyl-group to the sn-2 position of the glycerol backbone. Next, magnesium-dependent phosphatidate phosphatase catalyzes the conversion of phosphatidic acid into diacylglycerol. Last, the enzyme diacylglycerol O-acyltransferase synthesizes triacylglycerol from diacylglycerol and a fatty acyl-CoA.

Steps:
1. NADH + Dihydroxyacetone phosphate + Hydrogen Ion => NAD + Glycerol 3-phosphate; enzyme: Glycerol-3-phosphate dehydrogenase [NAD(+)], cytoplasmic (GPD1)
2. Docosanoyl-CoA + Glycerol 3-phosphate => Coenzyme A + LPA(22:0/0:0); enzyme: Dihydroxyacetone phosphate acyltransferase (GNPAT)
3. Transport: LPA(22:0/0:0) [Mitochondrial Outer Membrane] => LPA(22:0/0:0) [Endoplasmic Reticulum Membrane]
4. Tetradecanoyl-CoA + LPA(22:0/0:0) => Coenzyme A + PA(22:0/14:0); enzyme: 1-acyl-sn-glycerol-3-phosphate acyltransferase alpha (AGPAT1)
5. Water + PA(22:0/14:0) => DG(22:0/14:0/0:0) + Phosphate; enzyme: Lipin 1 (LPIN1)
6. Anteisopentacosanoyl-CoA + DG(22:0/14:0/0:0) => Coenzyme A + TG(22:0/14:0/a-25:0); enzyme: Diacylglycerol O-acyltransferase 1 (DGAT1)

Linked pathways:
Glycolysis via Dihydroxyacetone phosphate

Proteins:
Glycerol-3-phosphate dehydrogenase [NAD(+)], cytoplasmic (GPD1, Q5EA88); Dihydroxyacetone phosphate acyltransferase (GNPAT, A4IF87); Lipin 1 (LPIN1, E1BPE8); Diacylglycerol O-acyltransferase 1 (DGAT1, Q8MK44); 1-acyl-sn-glycerol-3-phosphate acyltransferase alpha (AGPAT1, Q95JH2)

Metabolites:
Anteisopentacosanoyl-CoA; Coenzyme A; DG(22:0/14:0/0:0); Dihydroxyacetone phosphate; Docosanoyl-CoA; Glycerol 3-phosphate; Hydrogen Ion; LPA(22:0/0:0); NAD; NADH; PA(22:0/14:0); Phosphate; TG(22:0/14:0/a-25:0); Tetradecanoyl-CoA; Water

References:
PMID 8944226

Pathway: De Novo Triacylglycerol Biosynthesis TG(22:0/14:0/a-25:0) (SMP0109798, PW110841)